Reactions with no subsystem in Lactiplantibacillus plantarum (part 1 of 2)
Subsystem of Lactobacillus plantarum strain Nizo2757 (Tjmoutinho/Lactobacillus), a genome-scale metabolic model of Lactiplantibacillus plantarum. It holds 279 reactions and 241 genes.

reaction | equation | compartment | EC | gene rule | PMID
N-Acyl-L-aspartate amidohydrolase | H2O + N-Acyl-L-aspartate ⇌ L-Aspartate + Carboxylic acid | cytosol | 3.5.1.15 | 1590_._211_._peg_._991 | -
aminopeptidase | H2O + gly-asp-L ⇌ Glycine + L-Aspartate | cytosol | 3.4.13.18 | 1590_._211_._peg_._646 or 1590_._211_._peg_._713 | -
Gly-Phe aminopeptidase | H2O + Gly-Phe ⇌ Glycine + L-Phenylalanine | cytosol | 3.4.11.2 | 1590_._211_._peg_._646 or 1590_._211_._peg_._713 | -
aminopeptidase | H2O + L-alanylglycine ⇌ Glycine + L-Alanine | cytosol | 3.4.13.18 | 1590_._211_._peg_._646 or 1590_._211_._peg_._713 | -
Gly-Try aminopeptidase | H2O + Gly-Tyr ⇌ Glycine + L-Tyrosine | cytosol | 3.4.11.2 | 1590_._211_._peg_._646 or 1590_._211_._peg_._713 | -
aminopeptidase | H2O + Gly-Gln ⇌ Glycine + L-Glutamine | cytosol | 3.4.13.18 | 1590_._211_._peg_._646 or 1590_._211_._peg_._713 | -
Gly-Cys aminopeptidase | H2O + Gly-Cys ⇌ Glycine + L-Cysteine | cytosol | 3.4.11.2 | 1590_._211_._peg_._646 or 1590_._211_._peg_._713 | -
methionyl aminopeptidase | H2O + gly-glu-L ⇌ L-Glutamate + Glycine | cytosol | - | 1590_._211_._peg_._646 or 1590_._211_._peg_._713 | -
10-Formyltetrahydrofolate:L-glutamate ligase (ADP-forming) | ATP + L-Glutamate + 10-Formyltetrahydrofolate → ADP + Phosphate + H+ + 10-Formyl-THF-L-glutamate | cytosol | 6.3.2.12, 6.3.2.17 | (1590_._211_._peg_._2437 or 1590_._211_._peg_._2744) and (1590_._211_._peg_._2437 or 1590_._211_._peg_._2744) | -
methionyl aminopeptidase | H2O + ala-L-glu-L ⇌ L-Glutamate + L-Alanine | cytosol | - | 1590_._211_._peg_._646 or 1590_._211_._peg_._713 | -
4-Hydroxy-L-glutamate:2-oxoglutarate aminotransferase | 2-Oxoglutarate + 4-Hydroxy-L-glutamate ⇌ L-Glutamate + 4-Hydroxy-2-oxoglutarate | cytosol | 2.6.1.23 | 1590_._211_._peg_._1047 or 1590_._211_._peg_._1048 or 1590_._211_._peg_._1326 or 1590_._211_._peg_._1641 or 1590_._211_._peg_._1643 or 1590_._211_._peg_._1916 or 1590_._211_._peg_._87 | -
ATP:L-glutamate 1-phosphotransferase | ATP + L-Glutamate + H+ ⇌ ADP + L-Glutamyl 1-phosphate | cytosol | 2.7.2.13 | 1590_._211_._peg_._1715 | -
GramPositiveBiomass auto biomass | 41.2914 ATP + 0.00793966 NAD + 0.00793966 NADP + 0.00793966 CoA + 0.00793966 FAD + 0.00793966 Pyridoxal phosphate + 0.00793966 S-Adenosyl-L-methionine + 0.261005 L-Glutamate + 0.00793966 Heme + 0.00793966 Mn2+ + 0.409331 Glycine + 0.00793966 Zn2+ + 0.267561 L-Alanine + 0.0424026 GTP + 0.323695 L-Lysine + 0.148326 L-Aspartate + 0.00793966 GSH + 0.00793966 Sulfate + 0.193398 L-Arginine + 0.0261242 CTP + 0.261005 L-Glutamine + 0.216753 L-Serine + 0.00793966 TPP + 0.00793966 Cu2+ + 0.113498 L-Methionine + 0.0282247 UTP + 0.00793966 Ca2+ + 0.0544956 L-Tryptophan + 0.176189 L-Phenylalanine + 41.257 H+ + 0.11104 L-Tyrosine + 0.056954 L-Cysteine + 0.00793966 Tetrahydrofolate + 0.00793966 Cl- + 0.34746 L-Leucine + 0.014921 dATP + 0.00793966 Putrescine + 0.0819482 L-Histidine + 0.161028 L-Proline + 0.148326 L-Asparagine + 0.00793966 Co2+ + 0.307716 L-Valine + 0.186842 L-Threonine + 0.00793966 Calomide + 0.00793966 10-Formyltetrahydrofolate + 0.00793966 K+ + 0.00793966 Riboflavin + 0.011954 dGTP + 0.00793966 Mg + 0.00793966 Spermidine + 0.270429 L-Isoleucine + 0.00793966 5-Methyltetrahydrofolate + 0.011954 dCTP + 0.014921 TTP + 0.00793966 Siroheme + 0.00180606 Bactoprenyl diphosphate + 0.00793966 Fe2+ + 0.00793966 fe3 + 0.00180606 tcam + 0.00793966 ACP + 0.00793966 2-Demethylmenaquinone 8 + 0.00793966 Menaquinone 8 + 0.00858713 phosphatidylethanolamine dioctadecanoyl + 0.00858713 Phosphatidylglycerol dioctadecanoyl + 0.00793966 Ubiquinone-8 + 0.00180606 Peptidoglycan polymer (n subunits) + 0.00180606 glycerol teichoic acid (n=45), linked, unsubstituted + 0.00180606 glycerol teichoic acid (n=45), linked, D-ala substituted + 0.00180606 glycerol teichoic acid (n=45), linked, glucose substituted + 0.00858713 Diisoheptadecanoylphosphatidylethanolamine + 0.00858713 Dianteisoheptadecanoylphosphatidylethanolamine + 0.00858713 Diisoheptadecanoylphosphatidylglycerol + 0.00858713 Dianteisoheptadecanoylphosphatidylglycerol + 0.00180606 Stearoyllipoteichoic acid (n=24), linked, unsubstituted + 0.00180606 Isoheptadecanoyllipoteichoic acid (n=24), linked, unsubstituted + 0.00180606 Anteisoheptadecanoyllipoteichoic acid (n=24), linked, unsubstituted + 0.00180606 Stearoyllipoteichoic acid (n=24), linked, glucose substituted + 0.00180606 Isoheptadecanoyllipoteichoic acid (n=24), linked, glucose substituted + 0.00180606 Anteisoheptadecanoyllipoteichoic acid (n=24), linked, glucose substituted + 0.00180606 Stearoyllipoteichoic acid (n=24), linked, N-acetyl-D-glucosamine + 0.00180606 Isoheptadecanoyllipoteichoic acid (n=24), linked, N-acetyl-D-glucosamine + 0.00180606 Anteisoheptadecanoyllipoteichoic acid (n=24), linked, N-acetyl-D-glucosamine + 0.00180606 Stearoyllipoteichoic acid (n=24), linked, D-alanine substituted + 0.00180606 Isoheptadecanoyllipoteichoic acid (n=24), linked, D-alanine substituted + 0.00180606 Anteisoheptadecanoyllipoteichoic acid (n=24), linked, D-alanine substituted + 0.00858713 Stearoylcardiolipin (B. subtilis) + 0.00858713 Isoheptadecanoylcardiolipin (B. subtilis) + 0.00858713 Anteisoheptadecanoylcardiolipin (B. subtilis) + Protein biosynthesis + DNA replication + RNA transcription → 45.354 H2O + 41.257 ADP + 41.2491 Phosphate + 0.184896 PPi + 0.00793966 Dimethylbenzimidazole + 0.00793966 Cobinamide + Biomass + 0.00793966 apo-ACP + 0.00722423 Peptidoglycan polymer (n-1 subunits) | cytosol | - | - | -
Teichoic acid (glucose substituted) export | Prenol-45n teichoic acid-glucose substituted + Peptidoglycan polymer (n-1 subunits) ⇌ H+ + Undecaprenylphosphate + glycerol teichoic acid (n=45), linked, glucose substituted | cytosol | 3.6.3.40 | 1590_._211_._peg_._511 and 1590_._211_._peg_._512 | -
Teichoic acid (unsubstituted) export | Prenol-45n teichoic acid + Peptidoglycan polymer (n-1 subunits) ⇌ H+ + Undecaprenylphosphate + glycerol teichoic acid (n=45), linked, unsubstituted | cytosol | 3.6.3.40 | 1590_._211_._peg_._511 and 1590_._211_._peg_._512 | -
Teichoic acid (D-alanine substituted) export | Prenol-45n teichoic acid-alanine substituted + Peptidoglycan polymer (n-1 subunits) ⇌ H+ + Undecaprenylphosphate + glycerol teichoic acid (n=45), linked, D-ala substituted | cytosol | 3.6.3.40 | 1590_._211_._peg_._511 and 1590_._211_._peg_._512 | -
Peptidoglycan subunit synthesis | Undecaprenyl-diphospho-N-acetylmuramoyl--N-acetylglucosamine-L-ala-D-glu-meso-2-6-diaminopimeloyl-D-ala-D-ala + Peptidoglycan polymer (n-1 subunits) ⇌ Bactoprenyl diphosphate + Peptidoglycan polymer (n subunits) | cytosol | - | 1590_._211_._peg_._1646 or 1590_._211_._peg_._98 | -
methionyl aminopeptidase | H2O + ala-L-Thr-L ⇌ L-Alanine + L-Threonine | cytosol | - | 1590_._211_._peg_._646 or 1590_._211_._peg_._713 | -
aminopeptidase | H2O + Ala-Gln ⇌ L-Alanine + L-Glutamine | cytosol | 3.4.13.18 | 1590_._211_._peg_._646 or 1590_._211_._peg_._713 | -
aminopeptidase | H2O + ala-L-asp-L ⇌ L-Alanine + L-Aspartate | cytosol | 3.4.13.18 | 1590_._211_._peg_._646 or 1590_._211_._peg_._713 | -
aminopeptidase | H2O + Ala-His ⇌ L-Alanine + L-Histidine | cytosol | 3.4.13.18 | 1590_._211_._peg_._646 or 1590_._211_._peg_._713 | -
methionyl aminopeptidase | H2O + H+ + met-L-ala-L ⇌ L-Alanine + L-Methionine | cytosol | - | 1590_._211_._peg_._646 or 1590_._211_._peg_._713 | -
aminopeptidase | H2O + Gly-Met ⇌ Glycine + L-Methionine | cytosol | 3.4.13.18 | 1590_._211_._peg_._646 or 1590_._211_._peg_._713 | -
Gly-Leu aminopeptidase | H2O + Gly-Leu ⇌ Glycine + L-Leucine | cytosol | 3.4.11.2 | 1590_._211_._peg_._646 or 1590_._211_._peg_._713 | -
Glycodeoxycholate amidohydrolase | H2O + Glycodeoxycholate ⇌ Glycine + Deoxycholate | cytosol | 3.5.1.24 | 1590_._211_._peg_._307 | -
methionyl aminopeptidase | H2O + gly-asn-L ⇌ Glycine + L-Asparagine | cytosol | - | 1590_._211_._peg_._646 or 1590_._211_._peg_._713 | -
Taurodeoxycholate amidohydrolase | H2O + Taurodeoxycholate ⇌ Taurine + Deoxycholate | cytosol | 3.5.1.24 | 1590_._211_._peg_._307 | -
L-Histidinol:NAD+ oxidoreductase | H2O + 2 NAD + L-Histidinol ⇌ 2 NADH + 3 H+ + L-Histidine | cytosol | 1.1.1.23 | 1590_._211_._peg_._840 | -
thiazole phosphate synthesis | ATP + L-Tyrosine + L-Cysteine + 1-deoxy-D-xylulose5-phosphate → H2O + CO2 + PPi + AMP + L-Alanine + 2 H+ + 4-Methyl-5--2-phosphoethyl-thiazole + 4-Hydroxy-benzylalcohol | cytosol | - | 1590_._211_._peg_._1182 | -
O-Succinyl-L-homoserine succinate-lyase (adding cysteine) | Succinate + H+ + Cystathionine ⇌ L-Cysteine + O-Succinyl-L-homoserine | cytosol | 2.5.1.48 | 1590_._211_._peg_._1007 | -
O-Acylcarnitine acylhydrolase | H2O + O-Acylcarnitine ⇌ Carboxylic acid + H+ + Carnitine | cytosol | 3.1.1.28 | 1590_._211_._peg_._2620 | -
rxn07056 | H2O + Amide ⇌ NH3 + Carboxylic acid | cytosol | 3.5.1.1, 3.5.1.12, 3.5.1.19 | 1590_._211_._peg_._1856 or 1590_._211_._peg_._472 or 1590_._211_._peg_._849 | -
palmitoyl-lipoteichoic acid synthesis (n=24), linked, glucose substituted | 24 UDP-glucose + Palmitoyllipoteichoic acid (n=24), linked, unsubstituted ⇌ 24 UDP + Palmitoyllipoteichoic acid (n=24), linked, glucose substituted | cytosol | 2.4.1.52 | 1590_._211_._peg_._1521 or 1590_._211_._peg_._1523 or 1590_._211_._peg_._1524 or 1590_._211_._peg_._1525 or 1590_._211_._peg_._2361 | -
[Acyl-carrier-protein] acetyltransferase | CoA + Myristoyl-ACP ⇌ Myristoyl-CoA + ACP | cytosol | - | 1590_._211_._peg_._27 | -
stearyl-ACP:[acyl-carrier-protein] transferase | CoA + H+ + Octodecanoyl-ACP ⇌ strcoa + ACP | cytosol | 2.3.1.3 | 1590_._211_._peg_._27 | -
13-methyl-tetra-decanoyl-ACP:[acyl-carrier-protein] transferase | CoA + 2 H+ + 13-methyl-tetra-decanoyl-ACP ⇌ fa3coa + ACP | cytosol | 2.3.1.0 | 1590_._211_._peg_._27 | -
2-methylbutanoyl-CoA:[acyl-carrier-protein] transferase | 2-Methylbutyryl-CoA + ACP ⇌ CoA + H+ + 2-methylbutyryl-ACP | cytosol | 2.3.1.0 | 1590_._211_._peg_._27 | -
4-methyl-3-oxo-hexanoyl-ACP:malonyl-[acyl-carrier-protein] C-acyltransferase (decarboxylating) | Malonyl-acyl-carrierprotein- + 2-methylbutyryl-ACP → CO2 + ACP + 4-methyl-3-oxo-hexanoyl-ACP | cytosol | 2.3.1.0 | (1590_._211_._peg_._1401 or 1590_._211_._peg_._25) and 1590_._211_._peg_._29 | -
2-methylpropionyl-CoA:[acyl-carrier-protein] transferase | Isobutyryl-CoA + ACP ⇌ CoA + H+ + isobutyryl-ACP | cytosol | 2.3.1.0 | 1590_._211_._peg_._27 | -
2-methylpropionyl-ACP:malonyl-[acyl-carrier-protein] C-acyltransferase (decarboxylating) | Malonyl-acyl-carrierprotein- + isobutyryl-ACP → CO2 + ACP + 4-methyl-3-oxo-pentanoyl-ACP | cytosol | 2.3.1.0 | (1590_._211_._peg_._1401 or 1590_._211_._peg_._25) and 1590_._211_._peg_._29 | -
14-methyl-hexa-decanoyl-ACP:[acyl-carrier-protein] transferase | CoA + 2 H+ + 14-methyl-hexa-decanoyl-ACP ⇌ fa12coa + ACP | cytosol | 2.3.1.0 | 1590_._211_._peg_._27 | -
anteisoheptadecanoyl-glycerol-3-phosphate O-acyltransferase | Glycerol-3-phosphate + fa12coa → CoA + 1-anteisoheptadecanoyl-sn-glycerol 3-phosphate | cytosol | 2.3.1.15 | - | -
anteisoheptadecanoyl-1-acylglycerol-3-phosphate O-acyltransferase | fa12coa + 1-anteisoheptadecanoyl-sn-glycerol 3-phosphate → CoA + H+ + 1,2-dianteisoheptadecanoyl-sn-glycerol 3-phosphate | cytosol | 2.3.1.51 | - | -
anteisoheptadecanoyl-phosphatidate cytidylyltransferase | CTP + 1,2-dianteisoheptadecanoyl-sn-glycerol 3-phosphate ⇌ PPi + H+ + CDP-1,2-dianteisoheptadecanoylglycerol | cytosol | 2.7.7.41 | 1590_._211_._peg_._3016 | -
anteisoheptadecanoyl-CDPdiacylglycerol:sn-glycerol-3-phosphate 3-phosphatidyltransferase | Glycerol-3-phosphate + CDP-1,2-dianteisoheptadecanoylglycerol ⇌ CMP + Dianteisoheptadecanoylphosphatidylglycerophosphate | cytosol | 2.7.8.5 | 1590_._211_._peg_._2421 | -
anteisoheptadecanoyl-Phosphatidylglycerophosphate phosphohydrolase | H2O + Dianteisoheptadecanoylphosphatidylglycerophosphate → Phosphate + H+ + Dianteisoheptadecanoylphosphatidylglycerol | cytosol | 3.1.3.27 | - | -
anteisoheptadecanoyl-cardiolipin synthase | 2 Dianteisoheptadecanoylphosphatidylglycerol → Glycerol + Anteisoheptadecanoylcardiolipin (B. subtilis) | cytosol | - | - | -
Glycerophosphodiester phosphodiesterase (Glycerophosphoglycerol) | H2O + Glycerophosphoglycerol ⇌ H+ + Glycerol-3-phosphate + Glycerol | cytosol | 3.1.4.46 | 1590_._211_._peg_._1507 or 1590_._211_._peg_._698 or 1590_._211_._peg_._857 | -
isopentadecanoyl-CDPdiacylglycerol:sn-glycerol-3-phosphate 3-phosphatidyltransferase | Glycerol-3-phosphate + CDP-1,2-diisopentadecanoylglycerol ⇌ CMP + Diisopentadecanoylphosphatidylglycerophosphate | cytosol | 2.7.8.5 | 1590_._211_._peg_._2421 | -
anteisopentadecanoyl-CDPdiacylglycerol:sn-glycerol-3-phosphate 3-phosphatidyltransferase | Glycerol-3-phosphate + CDP-1,2-dianteisopentadecanoylglycerol ⇌ CMP + Dianteisopentadecanoylphosphatidylglycerophosphate | cytosol | 2.7.8.5 | 1590_._211_._peg_._2421 | -
Phosphatidylglycerol synthase (n-C16:0) | Glycerol-3-phosphate + CDP-1,2-dihexadecanoylglycerol ⇌ CMP + Phosphatidylglycerophosphate dihexadecanoyl | cytosol | 2.7.8.5 | 1590_._211_._peg_._2421 | -
Phosphatidylglycerol synthase (n-C18:1) | Glycerol-3-phosphate + CDP-1,2-dioctadec-11-enoylglycerol ⇌ CMP + Phosphatidylglycerophosphate dioctadec-11-enoyl | cytosol | 2.7.8.5 | 1590_._211_._peg_._2421 | -
isohexadecanoyl-CDPdiacylglycerol:sn-glycerol-3-phosphate 3-phosphatidyltransferase | Glycerol-3-phosphate + CDP-1,2-diisohexadecanoylglycerol ⇌ CMP + Diisohexadecanoylphosphatidylglycerophosphate | cytosol | 2.7.8.5 | 1590_._211_._peg_._2421 | -
Phosphatidylglycerol synthase (n-C18:0) | Glycerol-3-phosphate + CDP-1,2-dioctadecanoylglycerol ⇌ CMP + Phosphatidylglycerophosphate dioctadecanoyl | cytosol | 2.7.8.5 | 1590_._211_._peg_._2421 | -
Phosphatidylglycerol synthase (n-C14:1) | Glycerol-3-phosphate + CDP-1,2-ditetradec-7-enoylglycerol ⇌ CMP + Phosphatidylglycerophosphate ditetradec-7-enoyl | cytosol | 2.7.8.5 | 1590_._211_._peg_._2421 | -
Phosphatidylglycerol synthase (n-C14:0) | Glycerol-3-phosphate + CDP-1,2-ditetradecanoylglycerol ⇌ CMP + Phosphatidylglycerophosphate ditetradecanoyl | cytosol | 2.7.8.5 | 1590_._211_._peg_._2421 | -
isoheptadecanoyl-CDPdiacylglycerol:sn-glycerol-3-phosphate 3-phosphatidyltransferase | Glycerol-3-phosphate + CDP-1,2-diisoheptadecanoylglycerol ⇌ CMP + Diisoheptadecanoylphosphatidylglycerophosphate | cytosol | 2.7.8.5 | 1590_._211_._peg_._2421 | -
isoheptadecanoyl-Phosphatidylglycerophosphate phosphohydrolase | H2O + Diisoheptadecanoylphosphatidylglycerophosphate → Phosphate + H+ + Diisoheptadecanoylphosphatidylglycerol | cytosol | 3.1.3.27 | - | -
isoheptadecanoyl-cardiolipin synthase | 2 Diisoheptadecanoylphosphatidylglycerol → Glycerol + Isoheptadecanoylcardiolipin (B. subtilis) | cytosol | - | - | -
isotetradecanoyl-CDPdiacylglycerol:sn-glycerol-3-phosphate 3-phosphatidyltransferase | Glycerol-3-phosphate + CDP-1,2-diisotetradecanoylglycerol ⇌ CMP + Diisotetradecanoylphosphatidylglycerophosphate | cytosol | 2.7.8.5 | 1590_._211_._peg_._2421 | -
Phosphatidylglycerol synthase (n-C12:0) | Glycerol-3-phosphate + CDP-1,2-didodecanoylglycerol ⇌ CMP + Phosphatidylglycerophosphate didodecanoyl | cytosol | 2.7.8.5 | 1590_._211_._peg_._2421 | -
Phosphatidylglycerol synthase (n-C16:1) | Glycerol-3-phosphate + CDP-1,2-dihexadec-9-enoylglycerol ⇌ CMP + Phosphatidylglycerophosphate dihexadec-9-enoyl | cytosol | 2.7.8.5 | 1590_._211_._peg_._2421 | -
Lysophospholipase L1 (2-acylglycerophosphotidate, n-C18:0) (periplasm) | H+ + Glycerol-3-phosphate + ocdca → H2O + 1-octadecanoyl-sn-glycerol 3-phosphate | cytosol | 3.1.1.5 | - | -
Phospholipase A2 (phosphatidate, n-C18:0) (periplasm) | 2 H+ + ocdca + 1-octadecanoyl-sn-glycerol 3-phosphate → H2O + 1,2-dioctadecanoyl-sn-glycerol 3-phosphate | cytosol | 3.1.1.4 | - | -
CDP-diacylglycerol synthetase (n-C18:0) | CTP + 1,2-dioctadecanoyl-sn-glycerol 3-phosphate ⇌ PPi + H+ + CDP-1,2-dioctadecanoylglycerol | cytosol | 2.7.7.41 | 1590_._211_._peg_._3016 | -
Phosphatidate phosphatase (n-C18:0) | H2O + 1,2-dioctadecanoyl-sn-glycerol 3-phosphate → Phosphate + H+ + 1,2-Diacyl-sn-glycerol dioctadecanoyl | cytosol | 3.1.3.4 | - | -
stearoyl-UDP-glucosyltransferase (monoglucosyl) | UDP-glucose + 1,2-Diacyl-sn-glycerol dioctadecanoyl → UDP + Monoglucosyl-1,2 distearoylglycerol | cytosol | - | - | -
stearoyl-UDP-glucosyltransferase (diglucosyl) | UDP-glucose + Monoglucosyl-1,2 distearoylglycerol → UDP + Diglucosyl-1,2 distearoylglycerol | cytosol | - | - | -
stearoyl-lipoteichoic acid synthesis (n=24), linked, unsubstituted | 24 CDPglycerol + Diglucosyl-1,2 distearoylglycerol → 24 CMP + 24 H+ + Stearoyllipoteichoic acid (n=24), linked, unsubstituted | cytosol | 2.7.8.12 | - | -
stearoyl-lipoteichoic acid synthesis (n=24), linked, glucose substituted | 24 UDP-glucose + Stearoyllipoteichoic acid (n=24), linked, unsubstituted ⇌ 24 UDP + Stearoyllipoteichoic acid (n=24), linked, glucose substituted | cytosol | 2.4.1.52 | 1590_._211_._peg_._1521 or 1590_._211_._peg_._1523 or 1590_._211_._peg_._1524 or 1590_._211_._peg_._1525 or 1590_._211_._peg_._2361 | -
stearoyl-lipoteichoic acid synthesis (n=24), unlinked, D-alanine substituted | 24 ATP + 24 D-Alanine + Stearoyllipoteichoic acid (n=24), linked, unsubstituted → 24 PPi + 24 AMP + 48 H+ + Stearoyllipoteichoic acid (n=24), linked, D-alanine substituted | cytosol | - | 1590_._211_._peg_._2986 | -
stearoyl-lipoteichoic acid synthesis (n=24), linked, N-acetylglucosamine substituted | 24 UDP-N-acetylglucosamine + Stearoyllipoteichoic acid (n=24), linked, unsubstituted → 24 UDP + Stearoyllipoteichoic acid (n=24), linked, N-acetyl-D-glucosamine | cytosol | 2.7.8.- | - | -
isoheptadecanoyl-glycerol-3-phosphate O-acyltransferase | Glycerol-3-phosphate + fa11coa → CoA + 1-isoheptadecanoyl-sn-glycerol 3-phosphate | cytosol | 2.3.1.15 | - | -
isoheptadecanoyl-1-acylglycerol-3-phosphate O-acyltransferase | fa11coa + 1-isoheptadecanoyl-sn-glycerol 3-phosphate → CoA + H+ + 1,2-diisoheptadecanoyl-sn-glycerol 3-phosphate | cytosol | 2.3.1.51 | - | -
isoheptadecanoyl-phosphatidate cytidylyltransferase | CTP + 1,2-diisoheptadecanoyl-sn-glycerol 3-phosphate ⇌ PPi + H+ + CDP-1,2-diisoheptadecanoylglycerol | cytosol | 2.7.7.41 | 1590_._211_._peg_._3016 | -
isoheptadecanoyl-CDPdiacylglycerol-serine O-phosphatidyltransferase | L-Serine + CDP-1,2-diisoheptadecanoylglycerol → CMP + 2 H+ + Diisoheptadecanoylphosphatidylserine | cytosol | 2.7.8.8 | - | -
isoheptadecanoyl-phosphatidylserine decarboxylase | 2 H+ + Diisoheptadecanoylphosphatidylserine → CO2 + Diisoheptadecanoylphosphatidylethanolamine | cytosol | 4.1.1.65 | - | -
isoheptadecanoyl-Diacylglycerol kinase | ADP + 1,2-diisoheptadecanoyl-sn-glycerol 3-phosphate → ATP + 1,2-Diisoheptadecanoyl-sn-glycerol | cytosol | 2.7.1.107 | - | -
isoheptadecanoyl-UDP-glucosyltransferase (monoglucosyl) | UDP-glucose + 1,2-Diisoheptadecanoyl-sn-glycerol → UDP + Monoglucosyl-1,2 diisoheptadecanoylglycerol | cytosol | - | - | -
isoheptadecanoyl-UDP-glucosyltransferase (diglucosyl) | UDP-glucose + Monoglucosyl-1,2 diisoheptadecanoylglycerol → UDP + Diglucosyl-1,2 diisoheptadecanoylglycerol | cytosol | - | - | -
isoheptadecanoyl-lipoteichoic acid synthesis (n=24), linked, unsubstituted | 24 CDPglycerol + Diglucosyl-1,2 diisoheptadecanoylglycerol → 24 CMP + 24 H+ + Isoheptadecanoyllipoteichoic acid (n=24), linked, unsubstituted | cytosol | 2.7.8.12 | - | -
isoheptadecanoyl-lipoteichoic acid synthesis (n=24), linked, glucose substituted | 24 UDP-glucose + Isoheptadecanoyllipoteichoic acid (n=24), linked, unsubstituted ⇌ 24 UDP + Isoheptadecanoyllipoteichoic acid (n=24), linked, glucose substituted | cytosol | 2.4.1.52 | 1590_._211_._peg_._1521 or 1590_._211_._peg_._1523 or 1590_._211_._peg_._1524 or 1590_._211_._peg_._1525 or 1590_._211_._peg_._2361 | -
isoheptadecanoyl-lipoteichoic acid synthesis (n=24), unlinked, D-alanine substituted | 24 ATP + 24 D-Alanine + Isoheptadecanoyllipoteichoic acid (n=24), linked, unsubstituted → 24 PPi + 24 AMP + 48 H+ + Isoheptadecanoyllipoteichoic acid (n=24), linked, D-alanine substituted | cytosol | - | 1590_._211_._peg_._2986 | -
isoheptadecanoyl-lipoteichoic acid synthesis (n=24), linked, N-acetylglucosamine substituted | 24 UDP-N-acetylglucosamine + Isoheptadecanoyllipoteichoic acid (n=24), linked, unsubstituted → 24 UDP + Isoheptadecanoyllipoteichoic acid (n=24), linked, N-acetyl-D-glucosamine | cytosol | 2.7.8.- | - | -
anteisoheptadecanoyl-CDPdiacylglycerol-serine O-phosphatidyltransferase | L-Serine + CDP-1,2-dianteisoheptadecanoylglycerol → CMP + 2 H+ + Dianteisoheptadecanoylphosphatidylserine | cytosol | 2.7.8.8 | - | -
anteisoheptadecanoyl-phosphatidylserine decarboxylase | 2 H+ + Dianteisoheptadecanoylphosphatidylserine → CO2 + Dianteisoheptadecanoylphosphatidylethanolamine | cytosol | 4.1.1.65 | - | -
anteisoheptadecanoyl-Diacylglycerol kinase | ADP + 1,2-dianteisoheptadecanoyl-sn-glycerol 3-phosphate → ATP + 1,2-Dianteisoheptadecanoyl-sn-glycerol | cytosol | 2.7.1.107 | - | -
anteisoheptadecanoyl-UDP-glucosyltransferase (monoglucosyl) | UDP-glucose + 1,2-Dianteisoheptadecanoyl-sn-glycerol → UDP + Monoglucosyl-1,2 dianteisoheptadecanoylglycerol | cytosol | - | - | -
anteisoheptadecanoyl-UDP-glucosyltransferase (diglucosyl) | UDP-glucose + Monoglucosyl-1,2 dianteisoheptadecanoylglycerol → UDP + Diglucosyl-1,2 dianteisoheptadecanoylglycerol | cytosol | - | - | -
anteisoheptadecanoyl-lipoteichoic acid synthesis (n=24), linked, unsubstituted | 24 CDPglycerol + Diglucosyl-1,2 dianteisoheptadecanoylglycerol → 24 CMP + 24 H+ + Anteisoheptadecanoyllipoteichoic acid (n=24), linked, unsubstituted | cytosol | 2.7.8.12 | - | -
anteisoheptadecanoyl-lipoteichoic acid synthesis (n=24), linked, glucose substituted | 24 UDP-glucose + Anteisoheptadecanoyllipoteichoic acid (n=24), linked, unsubstituted ⇌ 24 UDP + Anteisoheptadecanoyllipoteichoic acid (n=24), linked, glucose substituted | cytosol | 2.4.1.52 | 1590_._211_._peg_._1521 or 1590_._211_._peg_._1523 or 1590_._211_._peg_._1524 or 1590_._211_._peg_._1525 or 1590_._211_._peg_._2361 | -
anteisoheptadecanoyl-lipoteichoic acid synthesis (n=24), unlinked, D-alanine substituted | 24 ATP + 24 D-Alanine + Anteisoheptadecanoyllipoteichoic acid (n=24), linked, unsubstituted → 24 PPi + 24 AMP + 48 H+ + Anteisoheptadecanoyllipoteichoic acid (n=24), linked, D-alanine substituted | cytosol | - | 1590_._211_._peg_._2986 | -
anteisoheptadecanoyl-lipoteichoic acid synthesis (n=24), linked, N-acetylglucosamine substituted | 24 UDP-N-acetylglucosamine + Anteisoheptadecanoyllipoteichoic acid (n=24), linked, unsubstituted → 24 UDP + Anteisoheptadecanoyllipoteichoic acid (n=24), linked, N-acetyl-D-glucosamine | cytosol | 2.7.8.- | - | -
12-methyl-tetra-decanoyl-ACP:[acyl-carrier-protein] transferase | CoA + 2 H+ + 12-methyl-tetra-decanoyl-ACP ⇌ fa4coa + ACP | cytosol | 2.3.1.0 | 1590_._211_._peg_._27 | -
12-methyl-tridecanoyl-ACP:[acyl-carrier-protein] transferase | CoA + 2 H+ + 12-methyl-tridecanoyl-ACP ⇌ fa1coa + ACP | cytosol | 2.3.1.0 | 1590_._211_._peg_._27 | -
15-methyl-hexa-decanoyl-ACP:[acyl-carrier-protein] transferase | CoA + 2 H+ + 15-methyl-hexa-decanoyl-ACP ⇌ fa11coa + ACP | cytosol | 2.3.1.0 | 1590_._211_._peg_._27 | -
14-methyl-pentadecanoyl-ACP:[acyl-carrier-protein] transferase | CoA + 2 H+ + 14-methyl-pentadecanoyl-ACP ⇌ fa6coa + ACP | cytosol | 2.3.1.0 | 1590_._211_._peg_._27 | -
3-methylbutanoyl-CoA:[acyl-carrier-protein] transferase | Isovaleryl-CoA + ACP ⇌ CoA + H+ + isovaleryl-ACP | cytosol | 2.3.1.0 | 1590_._211_._peg_._27 | -
3-methylbutanoyl-ACP:malonyl-[acyl-carrier-protein] C-acyltransferase (decarboxylating) | Malonyl-acyl-carrierprotein- + isovaleryl-ACP → CO2 + ACP + 5-methyl-3-oxo-hexanoyl-ACP | cytosol | 2.3.1.0 | (1590_._211_._peg_._1401 or 1590_._211_._peg_._25) and 1590_._211_._peg_._29 | -
5-methyl-3-oxo-hexanoyl-ACP:NADP+ oxidoreductase | NADPH + H+ + 5-methyl-3-oxo-hexanoyl-ACP → NADP + 5-methyl-3-hydroxy-hexanoyl-ACP | cytosol | 1.1.1.0 | - | -
5-methyl-3-hydroxy-hexanoyl-ACP hydro-lyase | 5-methyl-3-hydroxy-hexanoyl-ACP → H2O + 5-methyl-trans-hex-2-enoyl-ACP | cytosol | 4.2.1.0 | - | -
5-methyl-trans-hex-2-enoyl-ACP:NAD+ oxidoreductase (A-specific) | NADH + H+ + 5-methyl-trans-hex-2-enoyl-ACP → NAD + 5-methyl-hexanoyl-ACP | cytosol | 1.3.1.0 | 1590_._211_._peg_._35 | -
5-methyl-hexanoyl-ACP:malonyl-[acyl-carrier-protein] C-acyltransferase (decarboxylating) | Malonyl-acyl-carrierprotein- + 5-methyl-hexanoyl-ACP → CO2 + ACP + 7-methyl-3-oxo-octanoyl-ACP | cytosol | 2.3.1.0 | (1590_._211_._peg_._1401 or 1590_._211_._peg_._25) and 1590_._211_._peg_._29 | -
7-methyl-3-oxo-octanoyl-ACP:NADP+ oxidoreductase | NADPH + H+ + 7-methyl-3-oxo-octanoyl-ACP → NADP + 7-methyl-3-hydroxy-octanoyl-ACP | cytosol | 1.1.1.0 | - | -
7-methyl-3-hydroxy-octanoyl-ACP hydro-lyase | 7-methyl-3-hydroxy-octanoyl-ACP → H2O + 7-methyl-trans-oct-2-enoyl-ACP | cytosol | 4.2.1.0 | - | -
7-methyl-trans-oct-2-enoyl-ACP:NAD+ oxidoreductase (A-specific) | NADH + H+ + 7-methyl-trans-oct-2-enoyl-ACP → NAD + 7-methyl-octanoyl-ACP | cytosol | 1.3.1.0 | 1590_._211_._peg_._35 | -
7-methyl-octanoyl-ACP:malonyl-[acyl-carrier-protein] C-acyltransferase (decarboxylating) | Malonyl-acyl-carrierprotein- + 7-methyl-octanoyl-ACP → CO2 + ACP + 9-methyl-3-oxo-decanoyl-ACP | cytosol | 2.3.1.0 | (1590_._211_._peg_._1401 or 1590_._211_._peg_._25) and 1590_._211_._peg_._29 | -
9-methyl-3-oxo-decanoyl-ACP:NADP+ oxidoreductase | NADPH + H+ + 9-methyl-3-oxo-decanoyl-ACP → NADP + 9-methyl-3-hydroxy-decanoyl-ACP | cytosol | 1.1.1.0 | - | -
9-methyl-3-hydroxy-decanoyl-ACP hydro-lyase | 9-methyl-3-hydroxy-decanoyl-ACP → H2O + 9-methyl-trans-dec-2-enoyl-ACP | cytosol | 4.2.1.0 | - | -
9-methyl-trans-dec-2-enoyl-ACP:NAD+ oxidoreductase (A-specific) | NADH + H+ + 9-methyl-trans-dec-2-enoyl-ACP → NAD + 9-methyl-decanoyl-ACP | cytosol | 1.3.1.0 | 1590_._211_._peg_._35 | -
9-methyl-decanoyl-ACP:malonyl-[acyl-carrier-protein] C-acyltransferase (decarboxylating) | Malonyl-acyl-carrierprotein- + 9-methyl-decanoyl-ACP → CO2 + ACP + 11-methyl-3-oxo-dodecanoyl-ACP | cytosol | 2.3.1.0 | (1590_._211_._peg_._1401 or 1590_._211_._peg_._25) and 1590_._211_._peg_._29 | -
11-methyl-3-oxo-dodecanoyl-ACP:NADP+ oxidoreductase | NADPH + H+ + 11-methyl-3-oxo-dodecanoyl-ACP → NADP + 11-methyl-3-hydroxy-dodecanoyl-ACP | cytosol | 1.1.1.0 | - | -
11-methyl-3-hydroxy-dodecanoyl-ACP hydro-lyase | 11-methyl-3-hydroxy-dodecanoyl-ACP → H2O + 11-methyl-trans-dodec-2-enoyl-ACP | cytosol | 4.2.1.0 | - | -
11-methyl-trans-dodec-2-enoyl-ACP:NAD+ oxidoreductase (A-specific) | NADH + H+ + 11-methyl-trans-dodec-2-enoyl-ACP → NAD + 11-methyl-dodecanoyl-ACP | cytosol | 1.3.1.0 | 1590_._211_._peg_._35 | -
11-methyl-dodecanoyl-ACP:malonyl-[acyl-carrier-protein] C-acyltransferase (decarboxylating) | Malonyl-acyl-carrierprotein- + 11-methyl-dodecanoyl-ACP → CO2 + ACP + 13-methyl-3-oxo-tetra-decanoyl-ACP | cytosol | 2.3.1.0 | (1590_._211_._peg_._1401 or 1590_._211_._peg_._25) and 1590_._211_._peg_._29 | -
13-methyl-3-oxo-tetra-decanoyl-ACP:NADP+ oxidoreductase | NADPH + H+ + 13-methyl-3-oxo-tetra-decanoyl-ACP → NADP + 13-methyl-3-hydroxy-tetra-decanoyl-ACP | cytosol | 1.1.1.0 | - | -
13-methyl-3-hydroxy-tetra-decanoyl-ACP hydro-lyase | 13-methyl-3-hydroxy-tetra-decanoyl-ACP → H2O + 13-methyl-trans-tetra-dec-2-enoyl-ACP | cytosol | 4.2.1.0 | - | -
13-methyl-trans-tetra-dec-2-enoyl-ACP:NAD+ oxidoreductase (A-specific) | NADH + H+ + 13-methyl-trans-tetra-dec-2-enoyl-ACP → NAD + 13-methyl-tetra-decanoyl-ACP | cytosol | 1.3.1.0 | 1590_._211_._peg_._35 | -
13-methyl-tetra-decanoyl-ACP:malonyl-[acyl-carrier-protein] C-acyltransferase (decarboxylating) | Malonyl-acyl-carrierprotein- + 13-methyl-tetra-decanoyl-ACP → CO2 + ACP + 15-methyl-3-oxo-hexa-decanoyl-ACP | cytosol | 2.3.1.0 | (1590_._211_._peg_._1401 or 1590_._211_._peg_._25) and 1590_._211_._peg_._29 | -
15-methyl-3-oxo-hexa-decanoyl-ACP:NADP+ oxidoreductase | NADPH + H+ + 15-methyl-3-oxo-hexa-decanoyl-ACP → NADP + 15-methyl-3-hydroxy-hexa-decanoyl-ACP | cytosol | 1.1.1.0 | - | -
15-methyl-3-hydroxy-hexa-decanoyl-ACP hydro-lyase | 15-methyl-3-hydroxy-hexa-decanoyl-ACP → H2O + 15-methyl-trans-hexa-dec-2-enoyl-ACP | cytosol | 4.2.1.0 | - | -
15-methyl-trans-hexa-dec-2-enoyl-ACP:NAD+ oxidoreductase (A-specific) | NADH + H+ + 15-methyl-trans-hexa-dec-2-enoyl-ACP → NAD + 15-methyl-hexa-decanoyl-ACP | cytosol | 1.3.1.0 | 1590_._211_._peg_._35 | -
4-methyl-3-oxo-hexanoyl-ACP:NADP+ oxidoreductase | NADPH + H+ + 4-methyl-3-oxo-hexanoyl-ACP → NADP + 4-methyl-3-hydroxy-hexanoyl-ACP | cytosol | 1.1.1.0 | - | -
4-methyl-3-hydroxy-hexanoyl-ACP hydro-lyase | 4-methyl-3-hydroxy-hexanoyl-ACP → H2O + 4-methyl-trans-hex-2-enoyl-ACP | cytosol | 4.2.1.0 | - | -
4-methyl-trans-hex-2-enoyl-ACP:NAD+ oxidoreductase (A-specific) | NADH + H+ + 4-methyl-trans-hex-2-enoyl-ACP → NAD + 4-methyl-hexanoyl-ACP | cytosol | 1.3.1.0 | 1590_._211_._peg_._35 | -
4-methyl-hexanoyl-ACP:malonyl-[acyl-carrier-protein] C-acyltransferase (decarboxylating) | Malonyl-acyl-carrierprotein- + 4-methyl-hexanoyl-ACP → CO2 + ACP + 6-methyl-3-oxo-octanoyl-ACP | cytosol | 2.3.1.0 | (1590_._211_._peg_._1401 or 1590_._211_._peg_._25) and 1590_._211_._peg_._29 | -
6-methyl-3-oxo-octanoyl-ACP:NADP+ oxidoreductase | NADPH + H+ + 6-methyl-3-oxo-octanoyl-ACP → NADP + 6-methyl-3-hydroxy-octanoyl-ACP | cytosol | 1.1.1.0 | - | -
6-methyl-3-hydroxy-octanoyl-ACP hydro-lyase | 6-methyl-3-hydroxy-octanoyl-ACP → H2O + 6-methyl-trans-oct-2-enoyl-ACP | cytosol | 4.2.1.0 | - | -
6-methyl-trans-oct-2-enoyl-ACP:NAD+ oxidoreductase (A-specific) | NADH + H+ + 6-methyl-trans-oct-2-enoyl-ACP → NAD + 6-methyl-octanoyl-ACP | cytosol | 1.3.1.0 | 1590_._211_._peg_._35 | -
6-methyl-octanoyl-ACP:malonyl-[acyl-carrier-protein] C-acyltransferase (decarboxylating) | Malonyl-acyl-carrierprotein- + 6-methyl-octanoyl-ACP → CO2 + ACP + 8-methyl-3-oxo-decanoyl-ACP | cytosol | 2.3.1.0 | (1590_._211_._peg_._1401 or 1590_._211_._peg_._25) and 1590_._211_._peg_._29 | -
8-methyl-3-oxo-decanoyl-ACP:NADP+ oxidoreductase | NADPH + H+ + 8-methyl-3-oxo-decanoyl-ACP → NADP + 8-methyl-3-hydroxy-decanoyl-ACP | cytosol | 1.1.1.0 | - | -
8-methyl-3-hydroxy-decanoyl-ACP hydro-lyase | 8-methyl-3-hydroxy-decanoyl-ACP → H2O + 8-methyl-trans-dec-2-enoyl-ACP | cytosol | 4.2.1.0 | - | -
8-methyl-trans-dec-2-enoyl-ACP:NAD+ oxidoreductase (A-specific) | NADH + H+ + 8-methyl-trans-dec-2-enoyl-ACP → NAD + 8-methyl-decanoyl-ACP | cytosol | 1.3.1.0 | 1590_._211_._peg_._35 | -
8-methyl-decanoyl-ACP:malonyl-[acyl-carrier-protein] C-acyltransferase (decarboxylating) | Malonyl-acyl-carrierprotein- + 8-methyl-decanoyl-ACP → CO2 + ACP + 10-methyl-3-oxo-dodecanoyl-ACP | cytosol | 2.3.1.0 | (1590_._211_._peg_._1401 or 1590_._211_._peg_._25) and 1590_._211_._peg_._29 | -
10-methyl-3-oxo-dodecanoyl-ACP:NADP+ oxidoreductase | NADPH + H+ + 10-methyl-3-oxo-dodecanoyl-ACP → NADP + 10-methyl-3-hydroxy-dodecanoyl-ACP | cytosol | 1.1.1.0 | - | -
10-methyl-3-hydroxy-dodecanoyl-ACP hydro-lyase | 10-methyl-3-hydroxy-dodecanoyl-ACP → H2O + 10-methyl-trans-dodec-2-enoyl-ACP | cytosol | 4.2.1.0 | - | -
10-methyl-trans-dodec-2-enoyl-ACP:NAD+ oxidoreductase (A-specific) | NADH + H+ + 10-methyl-trans-dodec-2-enoyl-ACP → NAD + 10-methyl-dodecanoyl-ACP | cytosol | 1.3.1.0 | 1590_._211_._peg_._35 | -
10-methyl-dodecanoyl-ACP:malonyl-[acyl-carrier-protein] C-acyltransferase (decarboxylating) | Malonyl-acyl-carrierprotein- + 10-methyl-dodecanoyl-ACP → CO2 + ACP + 12-methyl-3-oxo-tetra-decanoyl-ACP | cytosol | 2.3.1.0 | (1590_._211_._peg_._1401 or 1590_._211_._peg_._25) and 1590_._211_._peg_._29 | -